One subsystem of AGORA2 Escherichia coli P0298942 1, a genome-scale metabolic model of Escherichia coli P0298942 1, version 2.01: 4 reactions and 3 genes.

reaction | equation | compartment | EC | gene rule | PMID
Dimethylallyltranstransferase | Dimethylallyl diphosphate + Isopentenyl diphosphate => Geranyl diphosphate + Diphosphate | cytosol | 2.5.1.1 | unknown genes and ECP02989421_RS19330 and ECP02989421_RS03085 | -
Geranyltranstransferase | Geranyl diphosphate + Isopentenyl diphosphate => Farnesyl diphosphate + Diphosphate | cytosol | 2.5.1.10 | unknown gene and ECP02989421_RS19330 and unknown gene and ECP02989421_RS03085 | -
Farnesyltranstransferase | Farnesyl diphosphate + Isopentenyl diphosphate => 2-trans,6-trans,10-trans-geranylgeranyl diphosphate(3-) + Diphosphate | cytosol | 2.5.1.29 | ECP02989421_RS19330 | -
Farnesyltranstransferase (Trans, Trans, Cis-Geranylgeranyl Diphosphate-Generating) | Farnesyl diphosphate + Isopentenyl diphosphate => Diphosphate + trans,trans,cis-Geranylgeranyl diphosphate | cytosol | 2.5.1.- | ECP02989421_RS01665 | -

Genes: ECP02989421_RS19330, ECP02989421_RS03085, ECP02989421_RS01665

Subsystem: Cholesterol metabolism